One subsystem of 2775506928_genes (wtscott31/megasphaera-mjr8396c-gem), a genome-scale metabolic model of an organism or community that the file does not name: 7 reactions and 2 genes.

- H+ + 2 Pyruvate → CO2 + ALCTT in the cytosol. pyruvate:pyruvate acetaldehydetransferase (decarboxylating) (EC 2.2.1.6), encoded by 2776381226 or 2776383252.
- ALCTT + TPP ⇌ Pyruvate + 2-Hydroxyethyl-ThPP in the cytosol. 2-Acetolactate pyruvate-lyase (carboxylating) (EC 2.2.1.6), encoded by 2776381226 or 2776383252.
- H+ + Pyruvate + TPP → CO2 + 2-Hydroxyethyl-ThPP in the cytosol. pyruvate:thiamin diphosphate acetaldehydetransferase (decarboxylating) (EC 2.2.1.6), encoded by 2776381226 or 2776383252.
- 2-Hydroxyethyl-ThPP + 2-Oxobutyrate ⇌ TPP + 2-Aceto-2-hydroxybutanoate in the cytosol. (S)-2-Aceto-2-hydroxybutanoate pyruvate-lyase (carboxylating) (EC 2.2.1.6), encoded by 2776381226 or 2776383252.
- TPP + (2S)-2-hydroxy-2-methyl-3-oxobutanoate ⇌ Pyruvate + 2-Hydroxyethyl-ThPP in the cytosol. (S)-2-Acetolactate pyruvate-lyase (carboxylating) (EC 2.2.1.6), encoded by 2776381226 or 2776383252.
- H+ + Pyruvate + 2-Oxobutyrate → CO2 + 2-Aceto-2-hydroxybutanoate in the cytosol. pyruvate:2-oxobutanoate acetaldehydetransferase (decarboxylating) (EC 2.2.1.6), encoded by 2776381226 or 2776383252.
- H+ + 2 Pyruvate → CO2 + (2S)-2-hydroxy-2-methyl-3-oxobutanoate in the cytosol. pyruvate:pyruvate acetaldehydetransferase (decarboxylating) (EC 2.2.1.6), encoded by 2776381226 or 2776383252.

Subsystem: pyruvate fermentation to (R)-acetoin II